One subsystem of AGORA2 Salmonella enterica subsp enterica serovar Enteritidis str CDC 2010K 1795, a genome-scale metabolic model of Salmonella enterica subsp enterica serovar Enteritidis str CDC 2010K 1795, version 2.01: 4 reactions and 3 genes.

1. Aminobutyraldehyde Dehydrogenase, EC 1.2.1.-, 1.2.1.19, 1.2.1.3
   4-Aminobutanal + H2O + NAD+ → 4-Aminobutanoate + 2 H+ + NADH  (cytosol)
   Genes: SEEE1795_RS35295 or SEEE1795_RS40575
   Rhea 19108; KEGG R02549; MetaNetX MNXR95191

2. 4-Aminobutyraldehyde:nad[c]+ oxidoreductase, EC 1.2.1.3
   4-Aminobutanal + H2O + NADP+ ⇌ 4-Aminobutanoate + 2 H+ + NADPH  (cytosol)
   Genes: SEEE1795_RS35295
   MetaNetX MNXR14923

3. Aspartate 1-Decarboxylase, EC 4.1.1.11, 4.1.1.15
   L-aspartate + H+ → beta-alanine + CO2  (cytosol)
   Genes: 886720.3.787.peg
   Rhea 19500; KEGG R00489; MetaNetX MNXR96077

4. Beta-Aminopropion Aldehyde:NAD+ Oxidoreductase
   beta-Aminopropion aldehyde + H2O + NAD+ → beta-alanine + 2 H+ + NADH  (cytosol)
   Genes: SEEE1795_RS35295
   MetaNetX MNXR95891

Subsystem: Beta-alanine metabolism